Carnitine shuttle (peroxisomal) in Homo sapiens
Subsystem of blankName (saracardoso/Metabolic_Models), a genome-scale metabolic model of Homo sapiens. It holds 8 reactions and 7 genes.

1. MAR03027
   L-carnitine [cytosol] + malonyl-carnitin [peroxisome] → L-carnitine [peroxisome] + malonyl-carnitin [cytosol]
   Evidence: PMID 14598172, 18406340, 6361812, 8132483, 1735445, 1988962, 2351134, 2355017, 7892212 Closed in the default model.

2. MAR03035
   L-carnitine [cytosol] + O-propanoylcarnitine [peroxisome] ⇌ L-carnitine [peroxisome] + O-propanoylcarnitine [cytosol]
   Genes: SLC25A20 or SLC25A29

3. MAR03037, EC 2.3.1.137
   CoA + O-propanoylcarnitine ⇌ L-carnitine + propanoyl-CoA  (peroxisome)
   Genes: CRAT
   Evidence: PMID 2351134, 12562770

4. MAR03028, EC 2.3.1.21
   CoA + malonyl-carnitin → L-carnitine + malonyl-CoA  (peroxisome)
   Genes: CPT1A or CPT1C or CPT1B
   Evidence: PMID 1735445, 1988962, 2355017, 6361812, 7892212 Closed in the default model.

5. MAR03029
   L-carnitine [cytosol] + O-acetylcarnitine [peroxisome] → L-carnitine [peroxisome] + O-acetylcarnitine [cytosol]
   Genes: CRAT
   Evidence: PMID 14598172, 1735445, 18406340, 1988962, 2351134, 2355017, 6361812, 7892212, 8132483 Closed in the default model.

6. MAR03030, EC 2.3.1.7
   CoA + O-acetylcarnitine → acetyl-CoA + L-carnitine  (peroxisome)
   Genes: CRAT
   Evidence: PMID 2351134, 12562770, 14598172, 2351134, 6361812, 8132483 Closed in the default model.

7. MAR03033
   L-carnitine [cytosol] + L-octanoylcarnitine [peroxisome] → L-carnitine [peroxisome] + L-octanoylcarnitine [cytosol]
   Genes: SLC25A20 or SLC25A29
   Evidence: PMID 14598172, 18406340, 6361812, 8132483, 1735445, 1988962, 2351134, 2355017, 7892212 Closed in the default model.

8. MAR03034, EC 2.3.1.137
   CoA + L-octanoylcarnitine → L-carnitine + octanoyl-CoA  (peroxisome)
   Genes: CROT
   Evidence: PMID 1735445, 1988962, 2355017, 6361812, 7892212 Closed in the default model.